Lysine biosynthesis in Acinetobacter baumannii strain 470.2675
Subsystem of iCN718 strain model 470.2675, a genome-scale metabolic model of Acinetobacter baumannii strain 470.2675. It holds 11 reactions and 14 genes.

1. Succinyldiaminopimelate transaminase, EC 2.6.1.17
   2-Oxoglutarate + N-Succinyl-LL-2,6-diaminoheptanedioate ⇌ L-Glutamate + N-Succinyl-2-L-amino-6-oxoheptanedioate  (cytosol)
   Genes: ABAYE2181

2. Succinyl-diaminopimelate desuccinylase, EC 3.5.1.18
   H2O + N-Succinyl-LL-2,6-diaminoheptanedioate → LL-2,6-Diaminoheptanedioate + Succinate  (cytosol)
   Genes: ABAYE0676

3. Diaminopimelate epimerase, EC 5.1.1.7
   LL-2,6-Diaminoheptanedioate ⇌ Meso-2,6-Diaminoheptanedioate  (cytosol)
   Genes: ABAYE0861

4. Diaminopimelate decarboxylase, EC 4.1.1.20
   Meso-2,6-Diaminoheptanedioate + H+ → CO2 + L-Lysine  (cytosol)
   Genes: ABAYE0860

5. Lysyl-tRNA synthetase, EC 6.1.1.6
   ATP C10H12N5O13P3 + L-Lysine + TRNA(Lys) → AMP C10H12N5O7P + L-Lysine-tRNA (Lys) + Diphosphate  (cytosol)
   Genes: ABAYE0854 or ABAYE2794

6. Dihydrodipicolinate synthase
   L-Aspartate 4-semialdehyde + Pyruvate → 2,3-Dihydrodipicolinate + 2 H2O + H+  (cytosol)
   Genes: ABAYE0058 or ABAYE2388 or ABAYE2878 or ABAYE3671

7. Dihydrodipicolinate reductase (NADH) reversible, EC 1.3.1.26
   2,3-Dihydrodipicolinate + H+ + NADH → NAD+ + 2,3,4,5-Tetrahydrodipicolinate  (cytosol)
   Genes: ABAYE0036

8. Tetrahydrodipicolinate succinylase, EC 2.3.1.117
   H2O + Succinyl-CoA + 2,3,4,5-Tetrahydrodipicolinate → CoA + N-Succinyl-2-L-amino-6-oxoheptanedioate  (cytosol)
   Genes: ABAYE0923

9. Dihydrodipicolinate reductase (NADPH), EC 1.3.1.26
   2,3-Dihydrodipicolinate + H+ + NADPH → NADP+ + 2,3,4,5-Tetrahydrodipicolinate  (cytosol)
   Genes: ABAYE0036

10. Homoserine dehydrogenase  NADH   irreversible, EC 1.1.1.3
   L-Aspartate 4-semialdehyde + H+ + NADH ⇌ L-Homoserine + NAD+  (cytosol)
   Genes: ABAYE1937 or ABAYE3530

11. Homoserine dehydrogenase (NADPH), EC 1.1.1.3
   L-Homoserine + NADP+ ⇌ L-Aspartate 4-semialdehyde + H+ + NADPH  (cytosol)
   Genes: ABAYE1937 or ABAYE3530

Genes: ABAYE0058, ABAYE2388, ABAYE2878, ABAYE3671, ABAYE0036, ABAYE0923, ABAYE2181, ABAYE0676, ABAYE0861, ABAYE0860, ABAYE0854, ABAYE2794, ABAYE1937, ABAYE3530